One subsystem of AGORA2 Streptococcus thermophilus MN ZLW 002, a genome-scale metabolic model of Streptococcus thermophilus MN ZLW 002, version 2.01: 7 reactions and 8 genes.

- D-Glutamate ⇌ 5-Oxo-D-proline + H2O in the cytosol. D-Glutamate hydro-lyase (cyclizing), encoded by pheA [WP_002950266.1] or Y1U_RS03290.
- D-Glutamate ⇌ L-glutamate in the cytosol. glutamate racemase (EC 5.1.1.3), encoded by 1187956.3.253.peg.
- 2-Oxoglutarate + L-alanine ⇌ L-glutamate + Pyruvate in the cytosol. L-Alanine Transaminase (EC 2.6.1.2), encoded by 1187956.3.1614.peg.
- ATP + L-glutamate + H+ ⇌ ADP + L-Glutamyl 1-phosphate in the cytosol. ATP:L-glutamate 1-phosphotransferase, encoded by WP_011681644.1 or Y1U_RS08445.
- ATP + L-glutamate + Ammonium → ADP + L-glutamine + H+ + phosphate in the cytosol. Glutamine Synthetase (EC 6.3.1.2), encoded by 1187956.3.1754_18.peg.
- L-glutamate + H+ → 4-Aminobutanoate + CO2 in the cytosol. Glutamate Decarboxylase (EC 4.1.1.15), no gene assigned.
- L-glutamate + H2O + NADP+ ⇌ 2-Oxoglutarate + H+ + NADPH + Ammonium in the cytosol. glutamate dehydrogenase (NADP) (EC 1.4.1.4), encoded by 1187956.3.428_8.peg.

Subsystem: Glutamate metabolism